One subsystem of 1356.0 (lanl/friendlyNets), a genome-scale metabolic model of Enterococcus sulfureus: 7 reactions and 4 genes.
The model file names no subsystems; reactions are grouped by the subsystem or pathway that their identifiers have in BiGG, VMH, KEGG or MetaCyc, so a group may be only a fragment of its pathway.

1. Pyruvate:carbon-dioxide ligase (ADP-forming), EC 6.4.1.1
   ATP + Pyruvate + H2CO3 -> Oxaloacetate + ADP + Phosphate + H+  (cytosol)
   Genes: EOT47574.1

2. acetyl-CoA:oxaloacetate C-acetyltransferase (thioester-hydrolysing), EC 2.3.3.1, 2.3.3.16, 2.3.3.3
   H2O + Acetyl-CoA + Oxaloacetate -> CoA + H+ + Citrate  (cytosol)
   Genes: EOT45822.1

3. citrate hydro-lyase (cis-aconitate-forming), EC 4.2.1.3, 4.2.1.4
   Citrate <-> H2O + cis-Aconitate  (cytosol)
   Genes: EOT45821.1

4. isocitrate hydro-lyase (cis-aconitate-forming), EC 4.2.1.3
   Isocitrate <-> cis-Aconitate + H2O  (cytosol)
   Genes: EOT45821.1

5. Isocitrate:NADP+ oxidoreductase (decarboxylating), EC 1.1.1.42
   Isocitrate + NADP <-> NADPH + H+ + Oxalosuccinate  (cytosol)
   Genes: EOT45823.1

6. oxalosuccinate carboxy-lyase (2-oxoglutarate-forming), EC 1.1.1.42, 4.1.1.-
   Oxalosuccinate + H+ -> CO2 + 2-Oxoglutarate  (cytosol)
   Genes: EOT45823.1

7. Succinate:CoA ligase (IDP-forming), EC 6.2.1.4
   CoA + Succinate + ITP -> Phosphate + Succinyl-CoA + IDP  (cytosol)

Subsystem: Citrate cycle (TCA cycle)